AGORA 1.03 Lactobacillus pentosus KCA1: Cholesterol metabolism
Organism: Lactobacillus pentosus KCA1
4 reactions and 5 genes.

1. Dimethylallyltranstransferase (DMATT), EC 2.5.1.1
   Dimethylallyl diphosphate + Isopentenyl diphosphate -> Geranyl diphosphate + Diphosphate  (cytosol)
   Genes: g.24585.CDS.999 and unknown gene and g.24585.CDS.999 and g.24585.CDS.999

2. Geranyltranstransferase (GRTT), EC 2.5.1.10
   Geranyl diphosphate + Isopentenyl diphosphate -> Farnesyl diphosphate + Diphosphate  (cytosol)
   Genes: (g.24585.CDS.999 and g.24585.CDS.999 and g.24585.CDS.999 and unknown gene) or g.24585.CDS.999

3. Farnesyltranstransferase (FRTT), EC 2.5.1.29
   Farnesyl diphosphate + Isopentenyl diphosphate -> 2-trans,6-trans,10-trans-geranylgeranyl diphosphate(3-) + Diphosphate  (cytosol)
   Genes: g.24585.CDS.999 or (g.24585.CDS.734 or g.24585.CDS.508) or g.24585.CDS.608

4. Farnesyltranstransferase (Trans, Trans, Cis-Geranylgeranyl Diphosphate-Generating) (FT), EC 2.5.1.-
   Farnesyl diphosphate + Isopentenyl diphosphate -> Diphosphate + trans,trans,cis-Geranylgeranyl diphosphate  (cytosol)
   Genes: g.24585.CDS.1682